staphyloxanthin biosynthesis in an organism or community that the file does not name
Subsystem of M_xanthus_V5_efflux_P_E_coli_1-3 (BondonMickael/M_xanthus-E_coli-Predation), a genome-scale metabolic model of an organism or community that the file does not name. It holds 3 reactions and 1 gene.
The model file names no subsystems; reactions are grouped by the subsystem or pathway that their identifiers have in BiGG, VMH, KEGG or MetaCyc, so a group may be only a fragment of its pathway.

1. 4,4'-diapophytoene:FAD oxidoreductase [c], EC 1.3.8.2
   Dehydrosqualene + FAD + H+ <-> 4,4'-Diapophytofluene + FADH2  (cytosol)
   Genes: MXAN_7517
   Rhea 31396, 31398; KEGG R09719; MetaNetX MNXR139723, MNXR113131

2. 4,4'-diapophytoene:FAD oxidoreductase [c], EC 1.3.8.2
   4,4'-Diapophytofluene + FAD + H+ <-> 4,4'-Diapo-zeta-carotene + FADH2  (cytosol)
   Genes: MXAN_7517
   Rhea 31402, 31400; KEGG R09744; MetaNetX MNXR113154

3. 4,4'-diapophytoene:FAD oxidoreductase [c], EC 1.3.8.2
   4,4'-Diapo-zeta-carotene + FAD + H+ <-> 4,4'-Diaponeurosporene + FADH2  (cytosol)
   Genes: MXAN_7517
   Rhea 31406, 31404; KEGG R09745; MetaNetX MNXR113155